One subsystem of KBase model GCF_000940805.1, a genome-scale metabolic model of Gynuella sunshinyii YC6258: 6 reactions and 13 genes.
The model file names no subsystems; reactions are grouped by the subsystem or pathway that their identifiers have in BiGG, VMH, KEGG or MetaCyc, so a group may be only a fragment of its pathway.

1. gamma-L-Glutamyl-L-cysteine:glycine ligase (ADP-forming), EC 6.3.2.3
   ATP + Glycine + gamma-Glutamylcysteine -> ADP + Phosphate + GSH + H+  (cytosol)
   Genes: YC6258_RS06190
   KEGG R00497

2. Glutathione:hydrogen-peroxide oxidoreductase, EC 1.11.1.9
   H2O2 + 2 GSH -> 2 H2O + Oxidized glutathione  (cytosol)
   Genes: YC6258_RS15695 and YC6258_RS13780
   KEGG R00274

3. glutathione:NADP+ oxidoreductase, EC 1.6.4.2, 1.8.1.7
   NADP + 2 GSH <-> NADPH + H+ + Oxidized glutathione  (cytosol)
   Genes: YC6258_RS17180
   KEGG R00115

4. glutathione gamma-glutamylaminopeptidase, EC 2.3.2.2, 3.4.19.13
   H2O + GSH <-> L-Glutamate + Cys-Gly  (cytosol)
   Genes: YC6258_RS06020 and YC6258_RS10165
   KEGG R00494

5. L-Glutamate:L-cysteine gamma-ligase (ADP-forming), EC 6.3.2.2
   ATP + L-Glutamate + L-Cysteine -> ADP + Phosphate + H+ + gamma-Glutamylcysteine  (cytosol)
   Genes: YC6258_RS25715
   KEGG R00894

6. L-cysteinylglycine dipeptidase, EC 3.4.11.1, 3.4.11.2, 3.4.11.23
   H2O + Cys-Gly <-> Glycine + L-Cysteine  (cytosol)
   Genes: (YC6258_RS11745 and YC6258_RS02495) or YC6258_RS21180 or YC6258_RS14295 or YC6258_RS03625 or YC6258_RS00075 or YC6258_RS00075
   KEGG R00899

Subsystem: Glutathione metabolism